Galactose metabolism in Anaerococcus prevotii DSM 20548
Subsystem of AGORA2 Anaerococcus prevotii DSM 20548, a genome-scale metabolic model of Anaerococcus prevotii DSM 20548, version 2.01. It holds 7 reactions and 5 genes.

1. galactose-6-phosphate isomerase, EC 5.3.1.26
   6-Phospho-D-galactose <=> D-Tagatose 6-phosphate  (cytosol)
   Genes: g.2043.peg.138 or g.2043.peg.279

2. b-galactosidase, EC 3.2.1.23
   H2O + Lactose => D-Galactose + D-glucose  (cytosol)
   Genes: g.2043.peg.910 or g.2043.peg.910

3. Galactokinase, EC 2.7.1.6
   ATP + D-Galactose => ADP + D-galactopyranose 1-phosphate + H+  (cytosol)

4. UDPglucose-Hexose-1-Phosphate Uridylyltransferase, EC 2.7.7.12
   D-galactopyranose 1-phosphate + UDPglucose <=> D-Glucose 1-phosphate + UDP-D-galactose(2-)  (cytosol)

5. UTP-glucose-1-phosphate uridylyltransferase (irreversible), EC 2.7.7.64, 2.7.7.9
   D-Glucose 1-phosphate + H+ + UTP => Diphosphate + UDPglucose  (cytosol)

6. UDPglucose 4-Epimerase, EC 5.1.3.2
   UDPglucose <=> UDP-D-galactose(2-)  (cytosol)
   Genes: g.2043.peg.98

7. Tagatose-bisphosphate aldolase, EC 4.1.2.40
   D-Tagatose 1,6-biphosphate <=> Dihydroxyacetone phosphate + Glyceraldehyde 3-phosphate  (cytosol)
   Genes: g.2043.peg.983